Path2Models BMID000000141777: Purine metabolism
Organism: Rhizobium sp. (strain NGR234)
101 reactions and 192 genes.
The model assigns no subsystems; reactions are grouped by the KEGG pathway of their KEGG reaction, so a group may be only a fragment of its pathway. Arrows are two-way because the pipeline did not curate directions.

1. ATP:pyruvate 2-O-phosphotransferase (MNXR4545_i), EC 2.7.1.40
   pyruvate + ATP <=> H(+) + ADP + phosphoenolpyruvate  (intracellular)
   Genes: NGR_c28350 or NGR_c09130 or MetaCyc_GBYN_2826_MONOMER

2. GTP:pyruvate 2-O-phosphotransferase (MNXR59149_i), EC 2.7.1.40
   H(+) + pyruvate + GTP <=> H(+) + GDP(2-) + phosphoenolpyruvate  (intracellular)
   Genes: NGR_c28350 or NGR_c09130

3. 2'-Deoxyguanosine 5'-diphosphate:oxidized-thioredoxin 2'-oxidoreductase (MNXR55888_i), EC 1.17.4.1
   thioredoxin + GDP(2-) <=> thioredoxin disulfide + H2O + dGDP  (intracellular)
   Genes: NGR_c15550 or MetaCyc_GBYN_1552_MONOMER

4. ATP:dGMP phosphotransferase (MNXR55214_i), EC 2.7.4.12, 2.7.4.8
   dGDP + ADP <=> ATP + dGMP(2-)  (intracellular)
   Genes: NGR_c08970

5. 2'-Deoxyguanosine 5'-monophosphate phosphohydrolase (MNXR3881_i), EC 3.1.3.2, 3.1.3.31, 3.1.3.5, 3.1.3.6, 3.6.1.11
   H2O + dGMP(2-) <=> 2'-deoxyguanosine + phosphate  (intracellular)
   Genes: NGR_c13750 or NGR_c28490

6. Deoxyguanosine:orthophosphate ribosyltransferase (MNXR4525_i), EC 2.4.2.1, 2.4.2.4
   guanine + 2-deoxy-alpha-D-ribose 1-phosphate(2-) <=> 2'-deoxyguanosine + phosphate  (intracellular)
   Genes: NGR_c34540

7. dGTP triphosphohydrolase (MNXR3905_i), EC 3.1.5.1
   H2O + dGTP(3-) <=> H(+) + triphosphate(4-) + 2'-deoxyguanosine  (intracellular)
   Genes: NGR_c13640

8. ATP:deoxyguanosine 5'-phosphotransferase (MNXR1527_i), EC 2.7.1.113, 2.7.1.74
   H(+) + dGMP(2-) + ADP <=> ATP + 2'-deoxyguanosine  (intracellular)
   Genes: NGR_c13750 or NGR_c28490

9. 2'-Deoxyguanosine 5'-triphosphate diphosphohydrolase (MNXR3894_i), EC 3.5.4.25, 3.6.1.-, 3.6.1.19, 3.6.1.23, 3.6.1.55, 3.6.1.56
   H2O + dGTP(3-) <=> H(+) + diphosphate(3-) + dGMP(2-)  (intracellular)
   Genes: NGR_c00080

10. 5-phosphoribosylamine:diphosphate phospho-alpha-D-ribosyltransferase (glutamate-amidating) (MNXR55597_i), EC 2.4.2.14
   H2O + L-glutamine zwitterion + 5-phosphoribosyl diphosphate <=> diphosphate(3-) + 5-phosphonato-D-ribosylaminium(1-) + L-glutamate  (intracellular)
   Genes: NGR_c08750 or MetaCyc_GBYN_873_MONOMER

11. Xanthosine-5'-phosphate:L-glutamine amido-ligase (AMP-forming) (MNXR32727_i), EC 6.3.4.1, 6.3.5.2
   H2O + 5'-xanthylate(2-) + ATP + L-glutamine zwitterion <=> 2 H(+) + diphosphate(3-) + GMP(3-) + AMP + L-glutamate  (intracellular)
   Genes: NGR_c32060 or NGR_c36520 or MetaCyc_GBYN_2906_MONOMER or MetaCyc_GBYN_3193_MONOMER or MetaCyc_GBYN_3636_MONOMER

12. 5'-Phosphoribosylformylglycinamide:L-glutamine amido-ligase (ADP-forming) (MNXR55855_i), EC 6.3.5.3
   H2O + ATP + L-glutamine zwitterion + N(2)-formyl-N(1)-(5-phospho-D-ribosyl)glycinamide(2-) <=> H(+) + 2-(Formamido)-N1-(5-prime-phosphoribosyl)acetamidine + ADP + L-glutamate + phosphate  (intracellular)
   Genes: NGR_c16200 or NGR_c16210 or NGR_c16260 or MetaCyc_GBYN_1617_MONOMER or MetaCyc_GBYN_1618_MONOMER or MetaCyc_GBYN_1623_MONOMER

13. 2-(Formamido)-N1-(5-phosphoribosyl)acetamidine cyclo-ligase (ADP-forming) (MNXR55853_i), EC 6.3.3.1
   H(+) + ATP + 2-(Formamido)-N1-(5-prime-phosphoribosyl)acetamidine <=> H(+) + 5-amino-1-(5-phosphonato-D-ribosyl)imidazol-3-ium + ADP + phosphate  (intracellular)
   Genes: NGR_c09330 or MetaCyc_GBYN_931_MONOMER

14. 5-amino-1-(5-phospho-D-ribosyl)imidazole:carbon-dioxide ligase (ADP-forming) (MNXR590_i), EC 6.3.4.18
   2 H(+) + 5-carboxylatoamino-1-(5-O-phosphonato-D-ribosyl)imidazole(3-) + ADP + phosphate <=> ATP + 5-amino-1-(5-phosphonato-D-ribosyl)imidazol-3-ium + bicarbonate  (intracellular)
   Genes: NGR_c28310 or MetaCyc_GBYN_2822_MONOMER

15. 1-(5-phospho-D-ribosyl)-5-amino-4-imidazolecarboxylate carboxy-lyase (MNXR592_i), EC 4.1.1.21
   2 H(+) + 5-amino-1-(5-phosphonato-D-ribosyl)imidazole-4-carboxylate <=> CO(2) + 5-amino-1-(5-phosphonato-D-ribosyl)imidazol-3-ium  (intracellular)
   Genes: MetaCyc_GBYN_2821_MONOMER or MetaCyc_GBYN_2822_MONOMER

16. Urea amidohydrolase (MNXR5297_i), EC 3.5.1.5
   2 H(+) + urea + H2O <=> CO(2) + 2 NH4(+)  (intracellular)
   Genes: NGR_c25000 or NGR_c25030 or NGR_c25050 or MetaCyc_GBYN_2493_MONOMER or MetaCyc_GBYN_2496_MONOMER or MetaCyc_GBYN_2498_MONOMER

17. (S)-ureidoglycolate amidohydrolase (decarboxylating) (MNXR5248_i), EC 3.5.3.19
   2 H(+) + H2O + (-)-ureidoglycolate <=> CO(2) + 2 NH4(+) + glyoxylate  (intracellular)
   Genes: NGR_b20380 or NGR_c23960 or MetaCyc_GBYN_2389_MONOMER or MetaCyc_GBYN_5730_MONOMER

18. ATP:carbamate phosphotransferase (MNXR1064_i), EC 2.7.2.2
   2 H(+) + carbamoyl phosphate(2-) + ADP <=> CO(2) + NH4(+) + ATP  (intracellular)

19. 2-oxo-4-hydroxy-4-carboxy-5-ureidoimidazoline decarboxylase (MNXR60197_i), EC 4.1.1.-, 4.1.1.n1
   H(+) + 5-hydroxy-2-oxo-4-ureido-2,5-dihydro-1H-imidazole-5-carboxylate <=> CO(2) + Allantoin  (intracellular)

20. Ureidoglycine aminohydrolase (MNXR59879_i), EC 3.5.3.-, 3.5.3.9
   H2O + (S)-2-ureidoglycine <=> NH4(+) + (-)-ureidoglycolate  (intracellular)
   Genes: NGR_b20460

21. Deoxyadenosine aminohydrolase (MNXR1403_i), EC 3.5.4.17, 3.5.4.4
   H(+) + H2O + 2'-deoxyadenosine <=> NH4(+) + 2'-deoxyinosine  (intracellular)
   Genes: NGR_c34590 or MetaCyc_GBYN_3443_MONOMER

22. Deoxyinosine:orthophosphate ribosyltransferase (MNXR4527_i), EC 2.4.2.1, 2.4.2.4
   hypoxanthine + 2-deoxy-alpha-D-ribose 1-phosphate(2-) <=> phosphate + 2'-deoxyinosine  (intracellular)
   Genes: NGR_c34540

23. Adenosine aminohydrolase (MNXR466_i), EC 3.5.4.4
   H(+) + H2O + adenosine <=> NH4(+) + inosine  (intracellular)
   Genes: NGR_c34590 or MetaCyc_GBYN_3443_MONOMER

24. Inosine 5'-monophosphate phosphohydrolase (MNXR3873_i), EC 3.1.3.1, 3.1.3.31, 3.1.3.5
   inosine + phosphate <=> IMP(2-) + H2O  (intracellular)
   Genes: NGR_c13750 or NGR_c28490 or MetaCyc_GBYN_1373_MONOMER or MetaCyc_GBYN_2840_MONOMER

25. IMP:L-aspartate ligase (GDP-forming) (MNXR54990_i), EC 6.3.4.4
   H(+) + IMP(2-) + L-aspartate(1-) + GTP <=> 2 H(+) + GDP(2-) + N(6)-(1,2-dicarboxylatoethyl)-AMP(4-) + phosphate  (intracellular)
   Genes: NGR_c27680 or MetaCyc_GBYN_2760_MONOMER

26. N6-(1,2-dicarboxyethyl)AMP AMP-lyase (fumarate-forming) (MNXR514_i), EC 4.3.2.2
   AMP + fumarate(2-) <=> N(6)-(1,2-dicarboxylatoethyl)-AMP(4-)  (intracellular)
   Genes: NGR_c15170 or MetaCyc_GBYN_1514_MONOMER or MetaCyc_GBYN_2630_MONOMER

27. ATP:GMP phosphotransferase (MNXR55568_i), EC 2.7.4.8
   H(+) + GMP(3-) + ATP <=> GDP(2-) + ADP  (intracellular)
   Genes: NGR_c08970 or MetaCyc_GBYN_5021_MONOMER or MetaCyc_GBYN_895_MONOMER

28. guanosine-3',5'-bis(diphosphate) 3'-diphosphohydrolase (MNXR55843_i), EC 3.1.7.2
   H(+) + guanosine 3',5'-bis(diphosphate) + H2O <=> diphosphate(3-) + GDP(2-)  (intracellular)
   Genes: NGR_c08240

29. polyribonucleotide:phosphate guanylyltransferase (MNXR59154_i), EC 2.7.7.8
   A 3'-phosphopolynucleotide + phosphate <=> GDP(2-) + A 3'-phosphopolynucleotide  (intracellular)
   Genes: NGR_c35730

30. polyribonucleotide:phosphate adenylyltransferase (MNXR59152_i), EC 2.7.7.8
   A 3'-phosphopolynucleotide + phosphate <=> A 3'-phosphopolynucleotide + ADP  (intracellular)
   Genes: NGR_c35730

31. ATP:polynucleotide adenylyltransferase (MNXR59150_i), EC 2.7.7.19, 2.7.7.48, 2.7.7.6
   ATP + A 3'-phosphopolynucleotide <=> diphosphate(3-) + A 3'-phosphopolynucleotide  (intracellular)
   Genes: NGR_c11830 or NGR_c11840 or NGR_c12140

32. GTP:RNA guanylyltransferase (DNA-directed) (MNXR59156_i), EC 2.7.7.48, 2.7.7.6
   A 3'-phosphopolynucleotide + GTP <=> diphosphate(3-) + A 3'-phosphopolynucleotide  (intracellular)
   Genes: NGR_c11830 or NGR_c11840 or NGR_c12140

33. ATP diphosphate-lyase (cyclizing; 3',5'-cyclic-AMP-forming) (MNXR485_i), EC 4.6.1.1
   ATP <=> diphosphate(3-) + 3',5'-cyclic AMP(1-)  (intracellular)
   Genes: NGR_b07120 or NGR_b08240 or NGR_b10930 or NGR_b12300 or NGR_b21170 or NGR_c01040 or NGR_c09400 or NGR_c18230 or NGR_c24290 or NGR_c24800 or NGR_c28120 or NGR_c29090 or NGR_c35920 or MetaCyc_GBYN_4240_MONOMER or MetaCyc_GBYN_4787_MONOMER or MetaCyc_GBYN_5235_MONOMER or MetaCyc_GBYN_5808_MONOMER or MetaCyc_GBYN_1857_MONOMER or MetaCyc_GBYN_1941_MONOMER or MetaCyc_GBYN_1965_MONOMER or MetaCyc_GBYN_1998_MONOMER or MetaCyc_GBYN_2871_MONOMER or MetaCyc_GBYN_3428_MONOMER or MetaCyc_GBYN_3576_MONOMER or MetaCyc_GBYN_938_MONOMER or MetaCyc_GBYN_1592_MONOMER or MetaCyc_GBYN_1818_MONOMER or MetaCyc_GBYN_1849_MONOMER or MetaCyc_GBYN_1931_MONOMER or MetaCyc_GBYN_2192_MONOMER or MetaCyc_GBYN_2422_MONOMER or MetaCyc_GBYN_2473_MONOMER or MetaCyc_GBYN_2803_MONOMER or MetaCyc_GBYN_2899_MONOMER

34. Deoxyadenosine 5'-triphosphate:DNA deoxynucleotidyltransferase (DNA-directed) (MNXR14582_i), EC 2.7.7.7
   diphosphate(3-) + DNA <=> dATP + DNA  (intracellular)
   Genes: NGR_c09050 or NGR_c10730 or NGR_c16060 or NGR_c33410 or NGR_c33540 or NGR_c35150 or NGR_c35580 or NGR_c36750

35. ATP:dADP phosphotransferase (MNXR55765_i), EC 2.7.4.6
   ATP + dADP <=> dATP + ADP  (intracellular)
   Genes: NGR_c09130 or NGR_c28350 or MetaCyc_GBYN_911_MONOMER

36. dATP:pyruvate 2-O-phosphotransferase (MNXR59224_i), EC 2.7.1.40
   pyruvate + dATP <=> H(+) + dADP + phosphoenolpyruvate  (intracellular)
   Genes: NGR_c28350 or NGR_c09130

37. 2'-Deoxyadenosine 5'-diphosphate:oxidized-thioredoxin 2'-oxidoreductase (MNXR55886_i), EC 1.17.4.1
   thioredoxin + ADP <=> thioredoxin disulfide + H2O + dADP  (intracellular)
   Genes: NGR_c15550

38. ATP:dAMP phosphotransferase (MNXR55198_i), EC 2.7.4.11, 2.7.4.3
   dADP + ADP <=> ATP + dAMP  (intracellular)
   Genes: NGR_c12110

39. 2'-Deoxyadenosine 5'-monophosphate phosphohydrolase (MNXR3879_i), EC 3.1.3.5
   H2O + dAMP <=> 2'-deoxyadenosine + phosphate  (intracellular)
   Genes: NGR_c13750 or NGR_c28490

40. Deoxyadenosine:orthophosphate ribosyltransferase (MNXR4523_i), EC 2.4.2.1, 2.4.2.4
   adenine + 2-deoxy-alpha-D-ribose 1-phosphate(2-) <=> 2'-deoxyadenosine + phosphate  (intracellular)
   Genes: NGR_c34540 or MetaCyc_GBYN_3438_MONOMER

41. ATP:deoxyadenosine 5'-phosphotransferase (MNXR1405_i), EC 2.7.1.74, 2.7.1.76
   H(+) + dAMP + ADP <=> ATP + 2'-deoxyadenosine  (intracellular)
   Genes: NGR_c13750 or NGR_c28490

42. dGTP:pyruvate 2-O-phosphotransferase (MNXR59293_i), EC 2.7.1.40
   pyruvate + dGTP(3-) <=> H(+) + dGDP + phosphoenolpyruvate  (intracellular)
   Genes: NGR_c28350 or NGR_c09130

43. ATP:dGDP phosphotransferase (MNXR55762_i), EC 2.7.4.6
   H(+) + ATP + dGDP <=> dGTP(3-) + ADP  (intracellular)
   Genes: NGR_c09130 or NGR_c28350 or MetaCyc_GBYN_911_MONOMER

44. Deoxyguanosine 5'-triphosphate:DNA deoxynucleotidyltransferase (DNA-directed) (MNXR14583_i), EC 2.7.7.7
   diphosphate(3-) + DNA <=> dGTP(3-) + DNA  (intracellular)
   Genes: NGR_c09050 or NGR_c10730 or NGR_c16060 or NGR_c33410 or NGR_c33540 or NGR_c35150 or NGR_c35580 or NGR_c36750

45. AMP:diphosphate phospho-D-ribosyltransferase (MNXR54984_i), EC 2.4.2.7, 2.4.2.8
   adenine + 5-phosphoribosyl diphosphate <=> diphosphate(3-) + AMP  (intracellular)
   Genes: NGR_c23300 or MetaCyc_GBYN_2323_MONOMER

46. Xanthosine-5'-phosphate:ammonia ligase (AMP-forming) (MNXR2788_i), EC 6.3.4.1, 6.3.5.2
   2 H(+) + diphosphate(3-) + GMP(3-) + AMP <=> NH4(+) + 5'-xanthylate(2-) + ATP  (intracellular)
   Genes: NGR_c32060 or NGR_c36520 or MetaCyc_GBYN_3636_MONOMER

47. Adenine aminohydrolase (MNXR473_i), EC 3.5.4.2
   H(+) + adenine + H2O <=> NH4(+) + hypoxanthine  (intracellular)
   Genes: NGR_c23700 or MetaCyc_GBYN_2363_MONOMER

48. IMP:diphosphate phospho-D-ribosyltransferase (MNXR55640_i), EC 2.4.2.8
   hypoxanthine + 5-phosphoribosyl diphosphate <=> diphosphate(3-) + IMP(2-)  (intracellular)
   Genes: NGR_c26990 or MetaCyc_GBYN_2691_MONOMER

49. IMP:NAD+ oxidoreductase (MNXR3100_i), EC 1.1.1.205
   H(+) + NADH(2-) + 5'-xanthylate(2-) <=> IMP(2-) + H2O + NAD(+)  (intracellular)
   Genes: NGR_c03770 or MetaCyc_GBYN_4809_MONOMER or MetaCyc_GBYN_5564_MONOMER or MetaCyc_GBYN_376_MONOMER or MetaCyc_GBYN_1252_MONOMER

50. Inosine 5'-triphosphate pyrophosphohydrolase (MNXR3904_i), EC 3.6.1.-, 3.6.1.19, 3.6.1.8
   H2O + ITP(3-) <=> H(+) + diphosphate(3-) + IMP(2-)  (intracellular)
   Genes: NGR_c13030 or NGR_c00080

51. IMP 1,2-hydrolase (decyclizing) (MNXR3099_i), EC 2.1.2.3, 3.5.4.10
   IMP(2-) + H2O <=> 5-formamido-1-(5-phospho-D-ribosyl)imidazole-4-carboxamide(2-)  (intracellular)
   Genes: NGR_c33280 or MetaCyc_GBYN_3312_MONOMER

52. 10-Formyltetrahydrofolate:5'-phosphoribosyl-5-amino-4-imidazolecarboxamide formyltransferase (MNXR588_i), EC 2.1.2.3
   10-formyltetrahydrofolate(2-) + 5-amino-1-(5-phospho-D-ribosyl)imidazole-4-carboxamide(2-) <=> 5-formamido-1-(5-phospho-D-ribosyl)imidazole-4-carboxamide(2-) + (6S)-5,6,7,8-tetrahydrofolate  (intracellular)
   Genes: NGR_c33280 or NGR_c09320 or NGR_c23560 or MetaCyc_GBYN_3312_MONOMER

53. 5-formaminoimidazole-4-carboxamide-1-beta-D-ribofuranosyl 5'-monophosphate synthetase (MNXR589_i), EC 6.3.4.-
   ATP + 5-amino-1-(5-phospho-D-ribosyl)imidazole-4-carboxamide(2-) + formate <=> 5-formamido-1-(5-phospho-D-ribosyl)imidazole-4-carboxamide(2-) + ADP + phosphate  (intracellular)
   Genes: NGR_c33280

54. 10-Formyltetrahydrofolate:5'-phosphoribosylglycinamide formyltransferase (MNXR2551_i), EC 2.1.2.2
   H(+) + N(2)-formyl-N(1)-(5-phospho-D-ribosyl)glycinamide(2-) + (6S)-5,6,7,8-tetrahydrofolate <=> 10-formyltetrahydrofolate(2-) + N(1)-(5-phospho-D-ribosyl)glycinamide(1-)  (intracellular)
   Genes: NGR_c09320 or NGR_c23560 or NGR_c33280 or MetaCyc_GBYN_930_MONOMER

55. 5-Phospho-D-ribosylamine:glycine ligase (ADP-forming) (MNXR4421_i), EC 6.3.4.13
   H(+) + N(1)-(5-phospho-D-ribosyl)glycinamide(1-) + ADP + phosphate <=> glycine + ATP + 5-phosphonato-D-ribosylaminium(1-)  (intracellular)
   Genes: NGR_c04740 or MetaCyc_GBYN_473_MONOMER

56. 5'-Inosinate phosphoribohydrolase (MNXR56494_i), EC 3.2.2.12
   hypoxanthine + D-ribose 5-phosphate <=> IMP(2-) + H2O  (intracellular)
   Genes: NGR_c26990

57. XMP:pyrophosphate phosphoribosyltransferase (MNXR56050_i), EC 2.4.2.22, 2.4.2.8
   9H-xanthine + 5-phosphoribosyl diphosphate <=> diphosphate(3-) + 5'-xanthylate(2-)  (intracellular)
   Genes: NGR_c26990 or NGR_c14770 or MetaCyc_GBYN_1474_MONOMER

58. GMP:diphosphate 5-phospho-alpha-D-ribosyltransferase (MNXR55611_i), EC 2.4.2.22, 2.4.2.7, 2.4.2.8
   guanine + 5-phosphoribosyl diphosphate <=> diphosphate(3-) + GMP(3-)  (intracellular)
   Genes: NGR_c26990 or NGR_c14770 or NGR_c23300 or MetaCyc_GBYN_2691_MONOMER

59. Guanosine 5'-monophosphate phosphohydrolase (MNXR3882_i), EC 3.1.3.1, 3.1.3.2, 3.1.3.25, 3.1.3.31, 3.1.3.5, 3.1.3.6, 3.6.1.11
   guanosine + phosphate <=> GMP(3-) + H2O  (intracellular)
   Genes: NGR_c13750 or NGR_c28490 or MetaCyc_GBYN_1373_MONOMER or MetaCyc_GBYN_2840_MONOMER

60. GTP diphosphohydrolase (diphosphate-forming) (MNXR3897_i), EC 3.5.4.25, 3.6.1.19, 3.6.1.55, 3.6.1.8, 3.6.1.9
   H2O + GTP <=> H(+) + diphosphate(3-) + GMP(3-)  (intracellular)
   Genes: NGR_c13030 or NGR_c00080

61. ATP:sulfate adenylyltransferase (MNXR4764_i), EC 2.7.7.4
   H(+) + ATP + sulfate <=> diphosphate(3-) + adenosine 5'-phosphosulfate  (intracellular)
   Genes: NGR_b11870 or NGR_b11880 or NGR_c06940 or NGR_c06950 or MetaCyc_GBYN_693_MONOMER or MetaCyc_GBYN_694_MONOMER or MetaCyc_GBYN_4881_MONOMER

62. ATP:adenylylsulfate 3'-phosphotransferase (MNXR513_i), EC 2.7.1.25
   H(+) + 3'-phosphoadenosine-5'-phosphosulfate + ADP <=> adenosine 5'-phosphosulfate + ATP  (intracellular)
   Genes: NGR_b11880 or NGR_b11890 or NGR_c25210 or MetaCyc_GBYN_4882_MONOMER

63. XTP pyrophosphohydrolase (MNXR3896_i), EC 3.6.1.-, 3.6.1.19
   H(+) + diphosphate(3-) + 5'-xanthylate(2-) <=> XTP(3-) + H2O  (intracellular)
   Genes: NGR_c00080

64. ATP diphosphohydrolase (diphosphate-forming) (MNXR3901_i), EC 3.6.1.8, 6.5.1.1, 6.5.1.3
   H2O + ATP <=> H(+) + diphosphate(3-) + AMP  (intracellular)
   Genes: NGR_c13030

65. 2'-Deoxyinosine-5'-triphosphate pyrophosphohydrolase (MNXR55792_i), EC 3.6.1.-, 3.6.1.19
   dITP + H2O <=> H(+) + diphosphate(3-) + dIMP  (intracellular)
   Genes: NGR_c00080

66. GTP diphosphate-lyase (cyclizing; 3',5'-cyclic-GMP-forming) (MNXR2843_i), EC 4.6.1.1, 4.6.1.2
   diphosphate(3-) + 3',5'-cyclic GMP(1-) <=> GTP  (intracellular)
   Genes: NGR_b07120 or NGR_b08240 or NGR_b10930 or NGR_b12300 or NGR_b21170 or NGR_c01040 or NGR_c09400 or NGR_c18230 or NGR_c24290 or NGR_c24800 or NGR_c28120 or NGR_c29090 or NGR_c35920 or MetaCyc_GBYN_3731_MONOMER or MetaCyc_GBYN_3839_MONOMER or MetaCyc_GBYN_3863_MONOMER or MetaCyc_GBYN_4031_MONOMER or MetaCyc_GBYN_4270_MONOMER or MetaCyc_GBYN_4299_MONOMER or MetaCyc_GBYN_4406_MONOMER or MetaCyc_GBYN_4518_MONOMER or MetaCyc_GBYN_4539_MONOMER or MetaCyc_GBYN_4656_MONOMER or MetaCyc_GBYN_5185_MONOMER or MetaCyc_GBYN_5224_MONOMER or MetaCyc_GBYN_104_MONOMER or MetaCyc_GBYN_1857_MONOMER or MetaCyc_GBYN_1965_MONOMER or MetaCyc_GBYN_3428_MONOMER or MetaCyc_GBYN_3576_MONOMER

67. 1-(5'-Phosphoribosyl)-5-amino-4-imidazolecarboxamide:pyrophosphate phosphoribosyltransferase (MNXR54985_i), EC 2.4.2.7
   5-phosphoribosyl diphosphate + 5-amino-4-imidazolecarboxyamide <=> diphosphate(3-) + 5-amino-1-(5-phospho-D-ribosyl)imidazole-4-carboxamide(2-)  (intracellular)
   Genes: NGR_c23300

68. 1-(5'-Phosphoribosyl)-5-amino-4-(N-succinocarboxamide)-imidazole AMP-lyase (MNXR515_i), EC 4.3.2.2
   (2S)-2-[5-amino-1-(5-O-phosphonato-beta-D-ribosyl)imidazole-4-carboxamido]succinate <=> 5-amino-1-(5-phospho-D-ribosyl)imidazole-4-carboxamide(2-) + fumarate(2-)  (intracellular)
   Genes: NGR_c15170 or MetaCyc_GBYN_1514_MONOMER or MetaCyc_GBYN_2630_MONOMER

69. Xanthosine 5'-phosphate phosphohydrolase (MNXR3872_i), EC 3.1.3.5
   H2O + 5'-xanthylate(2-) <=> xanthosine + phosphate  (intracellular)
   Genes: NGR_c13750 or NGR_c28490 or MetaCyc_GBYN_1373_MONOMER or MetaCyc_GBYN_2840_MONOMER

70. Xanthosine:orthophosphate ribosyltransferase (MNXR4528_i), EC 2.4.2.-, 2.4.2.1
   9H-xanthine + alpha-D-ribose 1-phosphate(2-) <=> xanthosine + phosphate  (intracellular)
   Genes: NGR_c34540 or MetaCyc_GBYN_3438_MONOMER

71. Xanthosine ribohydrolase (MNXR56361_i), EC 3.2.2.1
   H2O + xanthosine <=> 9H-xanthine + beta-D-ribose  (intracellular)
   Genes: NGR_c00520

72. Adenosine ribohydrolase (MNXR56080_i), EC 3.2.2.1, 3.2.2.7, 3.2.2.8
   H2O + adenosine <=> adenine + beta-D-ribose  (intracellular)
   Genes: NGR_c00520 or NGR_c34540

73. Inosine ribohydrolase (MNXR56144_i), EC 3.2.2.1, 3.2.2.2, 3.2.2.8
   H2O + inosine <=> hypoxanthine + beta-D-ribose  (intracellular)
   Genes: NGR_c00520

74. Guanosine ribohydrolase (MNXR56161_i), EC 3.2.2.1, 3.2.2.2, 3.2.2.8
   H2O + guanosine <=> guanine + beta-D-ribose  (intracellular)
   Genes: NGR_c00520

75. Guanine aminohydrolase (MNXR2844_i), EC 3.5.4.3
   H(+) + H2O + guanine <=> NH4(+) + 9H-xanthine  (intracellular)
   Genes: NGR_b12730 or NGR_c23930 or MetaCyc_GBYN_4967_MONOMER or MetaCyc_GBYN_1302_MONOMER or MetaCyc_GBYN_2386_MONOMER

76. hypoxanthine:NAD+ oxidoreductase (MNXR3054_i), EC 1.1.1.204, 1.17.1.4
   H2O + hypoxanthine + NAD(+) <=> H(+) + NADH(2-) + 9H-xanthine  (intracellular)
   Genes: NGR_b01320 or NGR_b01330 or NGR_b01350 or NGR_b04760 or NGR_b04770 or NGR_b04780 or NGR_b12680 or NGR_b12690 or NGR_c23860 or NGR_c23870 or MetaCyc_GBYN_4962_MONOMER or MetaCyc_GBYN_4963_MONOMER or MetaCyc_GBYN_2379_MONOMER or MetaCyc_GBYN_2380_MONOMER

77. xanthine:NAD+ oxidoreductase (MNXR5348_i), EC 1.1.1.204, 1.17.1.4
   H(+) + NADH(2-) + 7,9-dihydro-1H-purine-2,6,8(3H)-trione <=> 9H-xanthine + H2O + NAD(+)  (intracellular)
   Genes: NGR_b01320 or NGR_b01330 or NGR_b01350 or NGR_b04760 or NGR_b04770 or NGR_b04780 or NGR_b12680 or NGR_b12690 or NGR_c23860 or NGR_c23870

78. Hypoxanthine:oxygen oxidoreductase (MNXR5351_i), EC 1.17.1.4, 1.17.3.2, 1.2.3.11
   H2O + hypoxanthine + dioxygen <=> 9H-xanthine + hydrogen peroxide  (intracellular)
   Genes: NGR_b01320 or NGR_b01330 or NGR_b01350 or NGR_b04760 or NGR_b04770 or NGR_b04780 or NGR_b12680 or NGR_b12690 or NGR_c23860 or NGR_c23870

79. Xanthine:oxygen oxidoreductase (MNXR5352_i), EC 1.17.3.2
   hydrogen peroxide + 7,9-dihydro-1H-purine-2,6,8(3H)-trione <=> 9H-xanthine + H2O + dioxygen  (intracellular)
   Genes: NGR_b01320 or NGR_b01330 or NGR_b01350 or NGR_b04760 or NGR_b04770 or NGR_b04780 or NGR_b12680 or NGR_b12690 or NGR_c23860 or NGR_c23870

80. guanosine:phosphate alpha-D-ribosyltransferase (MNXR4524_i), EC 2.4.2.1, 2.4.2.15
   guanine + alpha-D-ribose 1-phosphate(2-) <=> guanosine + phosphate  (intracellular)
   Genes: NGR_c34540

81. inosine:phosphate alpha-D-ribosyltransferase (MNXR4526_i), EC 2.4.2.1, 2.4.2.15, 2.4.2.44
   hypoxanthine + alpha-D-ribose 1-phosphate(2-) <=> inosine + phosphate  (intracellular)
   Genes: NGR_c34540

82. AMP phosphoribohydrolase (MNXR55044_i), EC 3.2.2.4
   adenine + D-ribose 5-phosphate <=> AMP + H2O  (intracellular)
   Genes: NGR_c08030 or MetaCyc_GBYN_802_MONOMER

83. Adenosine:phosphate alpha-D-ribosyltransferase (MNXR4522_i), EC 2.4.2.1, 2.4.2.28
   adenosine + phosphate <=> adenine + alpha-D-ribose 1-phosphate(2-)  (intracellular)
   Genes: NGR_c34540 or NGR_c00520 or MetaCyc_GBYN_3438_MONOMER

84. D-Ribose 1,5-phosphomutase (MNXR55844_i), EC 5.4.2.2, 5.4.2.7
   alpha-D-ribose 1-phosphate(2-) <=> D-ribose 5-phosphate  (intracellular)
   Genes: NGR_c34600 or NGR_b13930 or NGR_c28980 or MetaCyc_GBYN_3444_MONOMER

85. ATP:D-ribose-5-phosphate diphosphotransferase (MNXR55861_i), EC 2.7.6.1
   H(+) + AMP + 5-phosphoribosyl diphosphate <=> ATP + D-ribose 5-phosphate  (intracellular)
   Genes: NGR_c22970 or MetaCyc_GBYN_2290_MONOMER

86. ADP-ribose ribophosphohydrolase (MNXR54983_i), EC 3.6.1.-, 3.6.1.13, 3.6.1.21, 3.6.1.53
   H2O + ADP-D-ribose <=> 2 H(+) + AMP + D-ribose 5-phosphate  (intracellular)
   Genes: MetaCyc_GBYN_858_MONOMER

87. ATP:GDP phosphotransferase (MNXR55757_i), EC 2.7.4.6, 2.7.4.8
   H(+) + GTP + ADP <=> ATP + GDP(2-)  (intracellular)
   Genes: NGR_c09130 or NGR_c28350 or MetaCyc_GBYN_911_MONOMER

88. GTP phosphohydrolase (MNXR55786_i), EC 3.6.1.15, 3.6.1.3, 3.6.1.5, 3.6.5.-, 3.6.5.1, 3.6.5.2, 3.6.5.3, 3.6.5.4, 3.6.5.5, 3.6.5.6, 3.6.5.n1
   H(+) + H2O + GTP <=> H(+) + GDP(2-) + phosphate  (intracellular)
   Genes: MetaCyc_GBYN_3157_MONOMER

89. 1-(5-Phosphoribosyl)-5-amino-4-carboxyimidazole:L-aspartate ligase (ADP-forming) (MNXR4425_i), EC 6.3.2.6
   H(+) + (2S)-2-[5-amino-1-(5-O-phosphonato-beta-D-ribosyl)imidazole-4-carboxamido]succinate + ADP + phosphate <=> ATP + L-aspartate(1-) + 5-amino-1-(5-phosphonato-D-ribosyl)imidazole-4-carboxylate  (intracellular)
   Genes: NGR_c16190 or MetaCyc_GBYN_1616_MONOMER

90. 5-carboxyamino-1-(5-phospho-D-ribosyl)imidazole carboxymutase (MNXR591_i), EC 5.4.99.18
   5-amino-1-(5-phosphonato-D-ribosyl)imidazole-4-carboxylate <=> 5-carboxylatoamino-1-(5-O-phosphonato-D-ribosyl)imidazole(3-)  (intracellular)
   Genes: NGR_c28300 or MetaCyc_GBYN_2821_MONOMER

91. ATP:ADP phosphatransferase (MNXR883_i), EC 2.4.2.12, 2.7.4.6, 3.6.4.10
   ATP + ADP <=> ATP + ADP  (intracellular)
   Genes: NGR_c09130 or NGR_c28350

92. ATP:AMP phosphotransferase (MNXR479_i), EC 2.7.4.3
   AMP + ATP <=> 2 ADP  (intracellular)
   Genes: NGR_c12110 or MetaCyc_GBYN_609_MONOMER or MetaCyc_GBYN_1209_MONOMER

93. ATP:IDP phosphotransferase (MNXR55766_i), EC 2.7.4.6
   H(+) + ATP + IDP <=> ITP(3-) + ADP  (intracellular)
   Genes: NGR_c09130

94. 5-hydroxyisourate amidohydrolase (MNXR8375_i), EC 3.5.2.17
   H(+) + 5-hydroxy-2-oxo-4-ureido-2,5-dihydro-1H-imidazole-5-carboxylate <=> 5-hydroxyisouric acid + H2O  (intracellular)
   Genes: NGR_b12670 or NGR_c23950 or MetaCyc_GBYN_4961_MONOMER

95. guanosine 3'-diphosphate 5'-triphosphate 5'-phosphohydrolase (MNXR55609_i), EC 3.6.1.11, 3.6.1.40
   2 H(+) + guanosine 3',5'-bis(diphosphate) + phosphate <=> H(+) + guanosine 3'-diphosphate 5'-triphosphate + H2O  (intracellular)
   Genes: NGR_c03720 or NGR_c09370

96. 2',3'-Cyclic GMP 3'-nucleotidohydrolase (MNXR37_i), EC 3.1.4.16
   H2O + 2',3'-cyclic GMP <=> H(+) + 3'-GMP  (intracellular)
   Genes: NGR_c14900

97. 2',3'-Cyclic AMP 3'-nucleotidohydrolase (MNXR36_i), EC 3.1.4.16
   H2O + 2',3'-cyclic AMP <=> H(+) + 3'-AMP  (intracellular)
   Genes: NGR_c14900

98. ATP phosphohydrolase (MNXR892_i), EC 3.6.3.6
   H2O + ATP <=> H(+) + ADP + phosphate  (intracellular)
   Genes: NGR_c13030 or MetaCyc_GBYN_4666_MONOMER or MetaCyc_GBYN_5512_MONOMER or MetaCyc_GBYN_3515_MONOMER or MetaCyc_GBYN_5108_MONOMER or MetaCyc_GBYN_2072_MONOMER

99. ATP:dIDP phosphotransferase (MNXR55758_i), EC 2.7.4.6
   dIDP + ATP <=> dITP + ADP  (intracellular)
   Genes: NGR_c09130

100. ATP:adenosine 5'-phosphotransferase (MNXR486_i), EC 2.7.1.20, 2.7.1.74
   H(+) + AMP + ADP <=> adenosine + ATP  (intracellular)
   Genes: NGR_c13750 or NGR_c28490 or MetaCyc_GBYN_4686_MONOMER

101. Adenosine 5'-monophosphate phosphohydrolase (MNXR3880_i), EC 3.1.3.1, 3.1.3.2, 3.1.3.31, 3.1.3.5, 3.1.3.6, 3.6.1.11, 3.6.1.5, 3.6.1.9
   adenosine + phosphate <=> AMP + H2O  (intracellular)
   Genes: NGR_c13750 or NGR_c28490 or MetaCyc_GBYN_1373_MONOMER or MetaCyc_GBYN_2840_MONOMER